# Homologous recombination - Paenibacillus polymyxa SQR-21
KEGG pathway ppq03440
Organism: Paenibacillus polymyxa SQR-21 (Prokaryotes > Bacteria > Bacilli > Paenibacillus)
The steps and any description are KEGG's general ones. This genome's genes are matched to them by orthology.
Class: Genetic Information Processing > Replication and repair

Homologous recombination (HR) is essential for the accurate repair of DNA double-strand breaks (DSBs), potentially lethal lesions. HR takes place in the late S-G2 phase of the cell cycle and involves the generation of a single-stranded region of DNA, followed by strand invasion, formation of a Holliday junction, DNA synthesis using the intact strand as a template, branch migration and resolution. It is investigated that RecA/Rad51 family proteins play a central role. The breast cancer susceptibility protein Brca2 and the RecQ helicase BLM (Bloom syndrome mutated) are tumor suppressors that maintain genome integrity, at least in part, through HR.

## Genes
- recJ (PPSQR21_038610): single-stranded-DNA-specific exonuclease recj [K07462; EC 3.1.-.-]
- ssb (PPSQR21_051560): single-stranded DNA-binding protein [K03111]
- recF (PPSQR21_000040): DNA replication and repair protein recf [K03629]
- recO (PPSQR21_033950): DNA repair protein reco [K03584]
- recR (PPSQR21_001430): recombination protein recr [K06187]
- recA (PPSQR21_020430): reca/rada recombinase (multifunctional sos repair regulator) [K03553]
- polA (PPSQR21_016840): DNA polymerase i [K02335; EC 2.7.7.7]
- ruvA (PPSQR21_038740): holliday junction ATP-dependent DNA helicase ruva [K03550]
- ruvB (PPSQR21_038730): holliday junction ATP-dependent DNA helicase ruvb [K03551; EC 5.6.2.4]
- PPSQR21_032620: hypothetical protein [K01159; EC 3.1.21.10]
- ruvC (PPSQR21_038750): crossover junction endodeoxyribonuclease ruvc [K01159; EC 3.1.21.10]
- recG (PPSQR21_030690): ATP-dependent DNA helicase recg [K03655; EC 5.6.2.4]
- dnaE (PPSQR21_016590): DNA polymerase iii, alpha subunit [K02337; EC 2.7.7.7]
- PPSQR21_020070: DNA polymerase iii, alpha subunit [K03763; EC 2.7.7.7]
- dnaN (PPSQR21_000020): DNA polymerase III subunit beta [K02338; EC 2.7.7.7]
- PPSQR21_001410: DNA polymerase iii, subunits gamma and tau [K02343; EC 2.7.7.7]
- holA (PPSQR21_034420): DNA polymerase iii, delta subunit [K02340; EC 2.7.7.7]
- dnaX (PPSQR21_000200): DNA polymerase iii, delta prime subunit [K02341; EC 2.7.7.7]
- polC (PPSQR21_017950): DNA polymerase iii, epsilon subunit [K02342; EC 2.7.7.7]
- priA (PPSQR21_030820): primosomal protein n [K04066; EC 5.6.2.4]
